A KEGG organism pathway
Organism: Zymomonas mobilis subsp. pomaceae ATCC 29192 (Prokaryotes > Bacteria > Alphaproteobacteria > Zymomonas)
Derived from the reference map by orthology, which does not show that the pathway is active here.

[Reactions]
L-Tyrosine <=> 3-(4-Hydroxyphenyl)pyruvate. L-Tyrosine + 2-Oxoglutarate <=> 3-(4-Hydroxyphenyl)pyruvate + L-Glutamate (R00734, EC 2.6.1.1, 2.6.1.57, 2.6.1.9). Catalysed by aspartate aminotransferase: Zymop_0855; histidinol-phosphate aminotransferase: Zymop_0655, Zymop_0787; aromatic-amino-acid transaminase: Zymop_0331.
Succinate semialdehyde => Succinate. Succinate semialdehyde + NAD+ + H2O <=> Succinate + NADH + H+ (R00713, EC 1.2.1.16). Catalysed by succinate-semialdehyde dehydrogenase / glutarate-semialdehyde dehydrogenase: Zymop_1090, Zymop_1367.
Succinate semialdehyde => Succinate. Succinate semialdehyde + NADP+ + H2O <=> Succinate + NADPH + H+ (R00714, EC 1.2.1.16, 1.2.1.79). Catalysed by succinate-semialdehyde dehydrogenase / glutarate-semialdehyde dehydrogenase: Zymop_1090, Zymop_1367.
(R)-3-(4-Hydroxyphenyl)lactate <=> 3-(4-Hydroxyphenyl)pyruvate. (R)-3-(4-Hydroxyphenyl)lactate + NAD+ <=> 3-(4-Hydroxyphenyl)pyruvate + NADH + H+ (R03337, EC 1.1.1.237). Catalysed by hydroxycarboxylate dehydrogenase B: Zymop_1077.
(R)-3-(4-Hydroxyphenyl)lactate <=> 3-(4-Hydroxyphenyl)pyruvate. (R)-3-(4-Hydroxyphenyl)lactate + NADP+ <=> 3-(4-Hydroxyphenyl)pyruvate + NADPH + H+ (R03339, EC 1.1.1.237). Catalysed by hydroxycarboxylate dehydrogenase B: Zymop_1077.
3,4-Dihydroxyphenylethyleneglycol <=> 3,4-Dihydroxymandelaldehyde. 3,4-Dihydroxyphenylethyleneglycol + NAD+ <=> 3,4-Dihydroxymandelaldehyde + NADH + H+ (R04880, EC 1.1.1.1). Catalysed by S-(hydroxymethyl)glutathione dehydrogenase / alcohol dehydrogenase: Zymop_1395; alcohol dehydrogenase: Zymop_1514.

Name of this pathway: Tyrosine metabolism - Zymomonas mobilis subsp. pomaceae ATCC 29192
KEGG pathway zmp00350
Class: Metabolism > Amino acid metabolism
